One subsystem of Gut microbiome atlas model msp_0868, a genome-scale metabolic model of Lachnospiraceae bacterium 2 1 46FAA (metagenomic species pangenome msp_0868): 8 reactions.
The model file names no subsystems; reactions are grouped by the subsystem or pathway that their identifiers have in BiGG, VMH, KEGG or MetaCyc, so a group may be only a fragment of its pathway.

- H+ + Oxalosuccinate => CO2 + 2-Oxoglutarate in the cytosol. Oxalosuccinate:NADP+ oxidoreductase (decarboxylating) (EC 1.1.1.42), no gene assigned.
- ATP + Pyruvate + H2CO3 <=> ADP + Phosphate + Oxaloacetate + H+ in the cytosol. Pyruvate:carbon-dioxide ligase (ADP-forming) (EC 6.4.1.1), no gene assigned.
- H2O + Acetyl-CoA + Oxaloacetate => CoA + H+ + Citrate in the cytosol. Citrate oxaloacetate-lyase ((pro-3S)-CH2COO- -> acetyl-CoA) (EC 2.3.3.1, 2.3.3.3, 4.1.3.7), no gene assigned.
- Citrate <=> H2O + cis-Aconitate in the cytosol. citrate hydro-lyase (EC 4.2.1.3, 4.2.1.4), no gene assigned.
- Isocitrate <=> H2O + cis-Aconitate in the cytosol. isocitrate hydro-lyase (EC 4.2.1.3), no gene assigned.
- L-Malate <=> H2O + Fumarate in the cytosol. (S)-Malate hydro-lyase (EC 4.2.1.2), no gene assigned.
- Succinate + Q <=> Fumarate + QH2 in the cytosol. Succinate:ubiquinone oxidoreductase (EC 1.3.5.1), no gene assigned.
- NADPH + H+ + Oxalosuccinate => NADP + Isocitrate in the cytosol. Isocitrate:NADP+ oxidoreductase (decarboxylating) (EC 1.1.1.42), no gene assigned.

Subsystem: Citrate cycle (TCA cycle)